Organism: Homo sapiens
Category: Metabolite Pathway / Metabolic

Summary
A triglyceride (TG, triacylglycerol, TAG, or triacylglyceride) is an ester derived from glycerol and three fatty acids. Triglycerides are the main constituents of body fat in humans and other animals, as well as vegetable fat. They are also present in the blood to enable the bidirectional transference of adipose fat and blood glucose from the liver, and are a major component of human skin oils. (Wikipedia) De novo biosynthesis of triglycerides is also known as the phosphatidic acid pathway, and it is mainly associated with the liver and adipose tissue. All membrane-localized enzymes are coloured dark green in the image. First, dihydroxyacetone phosphate (or glycerone phosphate) from glycolysis is used by the cytosolic enzyme glycerol-3-phosphate dehydrogenase [NAD(+)] to synthesize sn-glycerol 3-phosphate. Second, the mitochondrial outer membrane enzyme glycerol-3-phosphate acyltransferase esterifies an acyl-group to the sn-1 position of sn-glycerol 3-phosphate to form 1-acyl-sn-glycerol 3-phosphate (lysophosphatidic acid or LPA). The next three steps are localized to the endoplasmic reticulum membrane. The enzyme 1-acyl-sn-glycerol-3-phosphate acyltransferase converts LPA into phosphatidic acid (1,2-diacyl-sn-glycerol 3-phosphate) by esterifying an acyl-group to the sn-2 position of the glycerol backbone. Next, magnesium-dependent phosphatidate phosphatase catalyzes the conversion of phosphatidic acid into diacylglycerol. Last, the enzyme diacylglycerol O-acyltransferase synthesizes triacylglycerol from diacylglycerol and a fatty acyl-CoA.

Proteins
Glycerol-3-phosphate acyltransferase 1, mitochondrial (GPAM, Q9HCL2); Glycerol-3-phosphate dehydrogenase [NAD(+)], cytoplasmic (GPD1, P21695); 1-acyl-sn-glycerol-3-phosphate acyltransferase alpha (AGPAT1, Q99943); Diacylglycerol O-acyltransferase 1 (DGAT1, O75907); Phosphatidate phosphatase LPIN1 (LPIN1, Q14693)

Metabolites
Coenzyme A; DG(22:0/12:0/0:0); Dihydroxyacetone phosphate; Docosanoyl-CoA; Glycerol 3-phosphate; Hydrogen Ion; Isohexadecanoyl-CoA; LPA(22:0/0:0); Lauroyl-CoA; NAD; NADH; PA(22:0/12:0); Phosphate; TG(22:0/12:0/i-16:0); Water

Reactions
1. NADH + Dihydroxyacetone phosphate + Hydrogen Ion => NAD + Glycerol 3-phosphate; catalysed by Glycerol-3-phosphate dehydrogenase [NAD(+)], cytoplasmic (GPD1)
2. Docosanoyl-CoA + Glycerol 3-phosphate => Coenzyme A + LPA(22:0/0:0); catalysed by Glycerol-3-phosphate acyltransferase 1, mitochondrial (GPAM)
3. Lauroyl-CoA + LPA(22:0/0:0) => Coenzyme A + PA(22:0/12:0); catalysed by 1-acyl-sn-glycerol-3-phosphate acyltransferase alpha (AGPAT1)
4. Water + PA(22:0/12:0) => DG(22:0/12:0/0:0) + Phosphate; catalysed by Phosphatidate phosphatase LPIN1 (LPIN1)
5. DG(22:0/12:0/0:0) + Isohexadecanoyl-CoA => Coenzyme A + TG(22:0/12:0/i-16:0); catalysed by Diacylglycerol O-acyltransferase 1 (DGAT1)

Linked pathways
Glycolysis via Dihydroxyacetone phosphate

References
PMID 18238778, PMID 21873652, PMID 16214399, PMID 8944226, PMID 24549054, PMID 7772607, PMID 14702039, PMID 17974005

Pathway: De Novo Triacylglycerol Biosynthesis TG(22:0/12:0/i-16:0) (SMP0036037, PW036939)